One subsystem of AGORA 1.03 Streptococcus constellatus subsp. constellatus SK53, a genome-scale metabolic model of Streptococcus constellatus subsp. constellatus SK53: 13 reactions and 9 genes.

1. DCMP Deaminase, EC 3.5.4.12
   dCMP + H2O + H+ <-> dUMP + Ammonium  (cytosol)
   Genes: g.24158.CDS.875

2. 5-Nucleotidase (dUMP), EC 3.1.3.5, 3.1.3.89
   dUMP + H2O -> Deoxyuridine + phosphate  (cytosol)

3. dCTP aminohydrolase (dUMP-forming)
   dCTP + 2 H2O -> dUMP + Ammonium + Diphosphate  (cytosol)
   Genes: g.24158.CDS.789

4. Deoxycytidine Deaminase, EC 3.5.4.5
   Deoxycytidine + H2O + H+ -> Deoxyuridine + Ammonium  (cytosol)
   Genes: g.24158.CDS.789 or g.24158.CDS.118

5. DUTP Diphosphatase, EC 3.6.1.-, 3.6.1.23, 3.6.1.9
   dUTP + H2O -> dUMP + H+ + Diphosphate  (cytosol)
   Genes: g.24158.CDS.1648 or g.24158.CDS.1555

6. 5-Nucleotidase (UMP), EC 3.1.3.5
   H2O + UMP -> phosphate + Uridine  (cytosol)

7. Pyrimidine-Nucleoside Phosphorylase (Uracil), EC 2.4.2.2, 2.4.2.3
   phosphate + Uridine <-> alpha-D-Ribose 1-phosphate + uracil  (cytosol)
   Genes: g.24158.CDS.861 or (g.24158.CDS.1071 or g.24158.CDS.991)

8. pyrimidine nucleoside phosphorylase cytosine
   cytosine + alpha-D-Ribose 1-phosphate <-> Cytidine + phosphate  (cytosol)
   Genes: g.24158.CDS.861

9. Cytidine Deaminase, EC 3.5.4.5
   Cytidine + H2O + H+ -> Ammonium + Uridine  (cytosol)
   Genes: g.24158.CDS.789 or g.24158.CDS.118

10. 5-Nucleotidase (CMP), EC 3.1.3.5, 3.1.3.91
   CMP + H2O -> Cytidine + phosphate  (cytosol)

11. 5-Nucleotidase (dTMP), EC 3.1.3.35, 3.1.3.5, 3.1.3.89
   dTMP + H2O -> phosphate + Thymidine  (cytosol)

12. 5, 6-Dihydrouracil:NAD+ Oxidoreductase
   5,6-dihydrouracil + NAD+ -> H+ + NADH + uracil  (cytosol)
   Genes: g.24158.CDS.639

13. 5, 6-Dihydrothymine:NAD+ Oxidoreductase, EC 1.3.1.1
   H+ + NADH + Thymine -> 5,6-dihydrothymine + NAD+  (cytosol)
   Genes: g.24158.CDS.639

Subsystem: Pyrimidine catabolism